One subsystem of Generic genome-scale metabolic model of Homo sapiens (QuantitativeBiology/ai-hackathon-humangem), a genome-scale metabolic model of Homo sapiens: 12 reactions and 15 genes.

1. very-long-chain 3-oxoacyl-CoA synthase (heptadecanoyl-CoA), EC 2.3.1.199
   H+ + heptadecanoyl-CoA + malonyl-CoA -> 3-oxononadecanoyl-CoA + CO2 + CoA  (cytosol)
   Genes: ELOVL5 or ELOVL1 or ELOVL4 or ELOVL3 or ELOVL7 or ELOVL6 or ELOVL2
   Evidence: PMID 10479480

2. hydroxysteroid 17-beta dehydrogenase (3-oxononadecanoyl-CoA), EC 1.1.1.330
   3-oxononadecanoyl-CoA + H+ + NADPH -> 3-hydroxynonadecanoyl-CoA + NADP+  (cytosol)
   Genes: HSD17B12
   Evidence: PMID 10479480

3. very-long-chain (3R)-3-hydroxyacyl-CoA dehydratase (3-hydroxynonadecanoyl-CoA), EC 4.2.1.134
   3-hydroxynonadecanoyl-CoA -> (2E)-nonadecenoyl-CoA + H2O  (cytosol)
   Genes: HACD3 or HIGD2A or HACD1 or HACD4 or HACD2
   Evidence: PMID 10479480

4. very-long-chain enoyl-CoA reductase ((2E)-nonadecenoyl-CoA), EC 1.3.1.93
   (2E)-nonadecenoyl-CoA + H+ + NADPH -> NADP+ + nonadecanoyl-CoA  (cytosol)
   Genes: TECR or TECRL
   Evidence: PMID 10479480

5. very-long-chain 3-oxoacyl-CoA synthase (malonyl-CoA), EC 2.3.1.199
   H+ + malonyl-CoA + nonadecanoyl-CoA -> 3-oxoheneicosanoyl-CoA + CO2 + CoA  (cytosol)
   Genes: ELOVL5 or ELOVL1 or ELOVL4 or ELOVL3 or ELOVL7 or ELOVL6 or ELOVL2
   Evidence: PMID 10479480

6. hydroxysteroid 17-beta dehydrogenase (3-oxoheneicosanoyl-CoA), EC 1.1.1.330
   3-oxoheneicosanoyl-CoA + H+ + NADPH -> 3-hydroxyheneicosanoyl-CoA + NADP+  (cytosol)
   Genes: HSD17B12
   Evidence: PMID 10479480

7. very-long-chain (3R)-3-hydroxyacyl-CoA dehydratase (3-hydroxyheneicosanoyl-CoA), EC 4.2.1.134
   3-hydroxyheneicosanoyl-CoA -> (2E)-heneicosenoyl-CoA + H2O  (cytosol)
   Genes: HACD3 or HIGD2A or HACD1 or HACD4 or HACD2
   Evidence: PMID 10479480

8. very-long-chain enoyl-CoA reductase ((2E)-heneicosenoyl-CoA), EC 1.3.1.93
   (2E)-heneicosenoyl-CoA + H+ + NADPH -> heneicosanoyl-CoA + NADP+  (cytosol)
   Genes: TECR or TECRL
   Evidence: PMID 10479480

9. very-long-chain 3-oxoacyl-CoA synthase (heneicosanoyl-CoA), EC 2.3.1.199
   H+ + heneicosanoyl-CoA + malonyl-CoA -> 3-oxotricosanoyl-CoA + CO2 + CoA  (cytosol)
   Genes: ELOVL5 or ELOVL1 or ELOVL4 or ELOVL3 or ELOVL7 or ELOVL6 or ELOVL2
   Evidence: PMID 10479480

10. hydroxysteroid 17-beta dehydrogenase (3-oxotricosanoyl-CoA), EC 1.1.1.330
   3-oxotricosanoyl-CoA + H+ + NADPH -> 3-hydroxytricosanoyl-CoA + NADP+  (cytosol)
   Genes: HSD17B12
   Evidence: PMID 10479480

11. very-long-chain (3R)-3-hydroxyacyl-CoA dehydratase (3-hydroxytricosanoyl-CoA), EC 4.2.1.134
   3-hydroxytricosanoyl-CoA -> (2E)-tricosenoyl-CoA + H2O  (cytosol)
   Genes: HACD3 or HACD1 or HACD4 or HACD2
   Evidence: PMID 10479480

12. trans-2,3-enoyl-CoA reductase ((2E)-tricosenoyl-CoA), EC 1.3.1.93
   (2E)-tricosenoyl-CoA + H+ + NADPH -> NADP+ + tricosanoyl-CoA  (cytosol)
   Genes: TECR
   Evidence: PMID 10479480

Subsystem: Fatty acid elongation (odd-chain)